One subsystem of Shewanella_baltica_A7_bc53_testmultiplegenomes (TheMEMOLab/SalmonMicrobialGenomeAtlas_SMGA), a genome-scale metabolic model of Shewanella baltica: 13 reactions and 19 genes.
The model file names no subsystems; reactions are grouped by the subsystem or pathway that their identifiers have in BiGG, VMH, KEGG or MetaCyc, so a group may be only a fragment of its pathway.

- ATP + NAD+ <=> H+ + ADP + NADP+ in the cytosol. ATP NAD plus 2 phosphotransferase (EC 2.7.1.23), encoded by Shewanella_baltica_A7_bc53__testmultiplegenomes.RAST.CDS.1469.
- NAD+ + NADPH => NADH + NADP+ in the cytosol. NADPH NAD plus oxidoreductase (EC 1.6.1.1, 1.6.1.2, 1.6.1.3), encoded by Shewanella_baltica_A7_bc53__testmultiplegenomes.RAST.CDS.3892 or Shewanella_baltica_A7_bc53__testmultiplegenomes.RAST.CDS.3892 or Shewanella_baltica_A7_bc53__testmultiplegenomes.RAST.CDS.3893.
- ATP + NMN => Diphosphate + NAD+ in the cytosol. ATP nicotinamide nucleotide adenylyltransferase (EC 2.7.7.1, 2.7.7.18), encoded by Shewanella_baltica_A7_bc53__testmultiplegenomes.RAST.CDS.1100 or Shewanella_baltica_A7_bc53__testmultiplegenomes.RAST.CDS.1099.
- O2 + L-Aspartate => H+ + Hydrogen peroxide + Iminoaspartate in the cytosol. L aspartate oxygen oxidoreductase (EC 1.4.3.16), encoded by Shewanella_baltica_A7_bc53__testmultiplegenomes.RAST.CDS.3510.
- Iminoaspartate + Dihydroxyacetone phosphate => 2 H2O + Phosphate + Quinolinate in the cytosol. glycerone phosphate iminosuccinate alkyltransferase cyclizing (EC 2.5.1.72), encoded by Shewanella_baltica_A7_bc53__testmultiplegenomes.RAST.CDS.2600.
- H+ + 5-Phospho-alpha-D-ribose 1-diphosphate + Quinolinate => Diphosphate + CO2 + Nicotinate D-ribonucleotide in the cytosol. Nicotinate nucleotide pyrophosphate phosphoribosyltransferase carboxylating (EC 2.4.2.19), encoded by Shewanella_baltica_A7_bc53__testmultiplegenomes.RAST.CDS.4404.
- H2O + NMN <=> Ammonium + Nicotinate D-ribonucleotide in the cytosol. Nicotinamide D ribonucleotide amidohydrolase (EC 3.5.1.42), encoded by Shewanella_baltica_A7_bc53__testmultiplegenomes.RAST.CDS.4573.
- ATP + Nicotinate D-ribonucleotide <=> Diphosphate + Deamino-NAD+ in the cytosol. ATP nicotinamide nucleotide adenylyltransferase (EC 2.7.7.1, 2.7.7.18), encoded by Shewanella_baltica_A7_bc53__testmultiplegenomes.RAST.CDS.1100 or Shewanella_baltica_A7_bc53__testmultiplegenomes.RAST.CDS.1099.
- ATP + Ammonium + Deamino-NAD+ => 2 H+ + Diphosphate + AMP + NAD+ in the cytosol. deamido NAD plus ammonia ligase AMP forming (EC 6.3.1.5, 6.3.5.1), encoded by Shewanella_baltica_A7_bc53__testmultiplegenomes.RAST.CDS.2002.
- H2O + Nicotinate D-ribonucleotide => Phosphate + Nicotinate D-ribonucleoside in the cytosol. Nicotinate D ribonucleotide phosphohydrolase (EC 3.1.3.5), encoded by Shewanella_baltica_A7_bc53__testmultiplegenomes.RAST.CDS.1323 or (Shewanella_baltica_A7_bc53__testmultiplegenomes.RAST.CDS.1951 or Shewanella_baltica_A7_bc53__testmultiplegenomes.RAST.CDS.3356 or Shewanella_baltica_A7_bc53__testmultiplegenomes.RAST.CDS.2438) or (Shewanella_baltica_A7_bc53__testmultiplegenomes.RAST.CDS.2872 or Shewanella_baltica_A7_bc53__testmultiplegenomes.RAST.CDS.2871 or Shewanella_baltica_A7_bc53__testmultiplegenomes.RAST.CDS.1323).
- Phosphate + Nicotinate D-ribonucleoside <=> H+ + Alpha-D-Ribose 1-phosphate + Nicotinate in the cytosol. Nicotinate D ribonucleoside orthophosphate ribosyltransferase (EC 2.4.2.1), encoded by Shewanella_baltica_A7_bc53__testmultiplegenomes.RAST.CDS.2905 or Shewanella_baltica_A7_bc53__testmultiplegenomes.RAST.CDS.1214.
- Phosphate + N Ribosylnicotinamide <=> H+ + Alpha-D-Ribose 1-phosphate + Nicotinamide in the cytosol. N Ribosylnicotinamide orthophosphate ribosyltransferase (EC 2.4.2.1), encoded by (Shewanella_baltica_A7_bc53__testmultiplegenomes.RAST.CDS.1214 or Shewanella_baltica_A7_bc53__testmultiplegenomes.RAST.CDS.2905) or Shewanella_baltica_A7_bc53__testmultiplegenomes.RAST.CDS.4264.
- H2O + NMN => Phosphate + N Ribosylnicotinamide in the cytosol. Nicotinamide ribonucleotide phosphohydrolase (EC 3.1.3.5), encoded by (Shewanella_baltica_A7_bc53__testmultiplegenomes.RAST.CDS.1951 or Shewanella_baltica_A7_bc53__testmultiplegenomes.RAST.CDS.3356 or Shewanella_baltica_A7_bc53__testmultiplegenomes.RAST.CDS.2438) or Shewanella_baltica_A7_bc53__testmultiplegenomes.RAST.CDS.1323.

Genes: Shewanella_baltica_A7_bc53__testmultiplegenomes.RAST.CDS.1469, Shewanella_baltica_A7_bc53__testmultiplegenomes.RAST.CDS.3892, Shewanella_baltica_A7_bc53__testmultiplegenomes.RAST.CDS.3893, Shewanella_baltica_A7_bc53__testmultiplegenomes.RAST.CDS.1100, Shewanella_baltica_A7_bc53__testmultiplegenomes.RAST.CDS.1099, Shewanella_baltica_A7_bc53__testmultiplegenomes.RAST.CDS.2002, Shewanella_baltica_A7_bc53__testmultiplegenomes.RAST.CDS.3510, Shewanella_baltica_A7_bc53__testmultiplegenomes.RAST.CDS.1214, Shewanella_baltica_A7_bc53__testmultiplegenomes.RAST.CDS.2905, Shewanella_baltica_A7_bc53__testmultiplegenomes.RAST.CDS.4264, Shewanella_baltica_A7_bc53__testmultiplegenomes.RAST.CDS.4573, Shewanella_baltica_A7_bc53__testmultiplegenomes.RAST.CDS.1951, Shewanella_baltica_A7_bc53__testmultiplegenomes.RAST.CDS.3356, Shewanella_baltica_A7_bc53__testmultiplegenomes.RAST.CDS.2438, Shewanella_baltica_A7_bc53__testmultiplegenomes.RAST.CDS.1323, Shewanella_baltica_A7_bc53__testmultiplegenomes.RAST.CDS.2872, Shewanella_baltica_A7_bc53__testmultiplegenomes.RAST.CDS.2871, Shewanella_baltica_A7_bc53__testmultiplegenomes.RAST.CDS.4404, Shewanella_baltica_A7_bc53__testmultiplegenomes.RAST.CDS.2600

Subsystem: Nicotinate and nicotinamide metabolism